A KEGG organism pathway
Organism: Campylobacter vicugnae (Prokaryotes > Bacteria > Campylobacterota > Campylobacter) (part 1 of 5)
The steps and any description are KEGG's general ones. This genome's genes are matched to them by orthology.

Reaction sequence 1
(1) Acetyl-[acyl-carrier protein] + Malonyl-[acyl-carrier protein] <=> Acetoacetyl-[acp]. Acetyl-[acyl-carrier protein] + Malonyl-[acyl-carrier protein] <=> Acetoacetyl-[acp] + CO2 + Acyl-carrier protein (R04355, EC 2.3.1.179). Catalysed by 3-oxoacyl-[acyl-carrier-protein] synthase II: fabF (CVIC12175_0392).
(2) Acetoacetyl-[acp] <=> (3R)-3-Hydroxybutanoyl-[acyl-carrier protein]. (3R)-3-Hydroxybutanoyl-[acyl-carrier protein] + NADP+ <=> Acetoacetyl-[acp] + NADPH + H+ (R04533, EC 1.1.1.100). Catalysed by 3-oxoacyl-[acyl-carrier protein] reductase: fabG (CVIC12175_0394).
(3) (3R)-3-Hydroxybutanoyl-[acyl-carrier protein] <=> But-2-enoyl-[acyl-carrier protein]. (3R)-3-Hydroxybutanoyl-[acyl-carrier protein] <=> But-2-enoyl-[acyl-carrier protein] + H2O (R04428, EC 4.2.1.59). Catalysed by 3-hydroxyacyl-[acyl-carrier-protein] dehydratase: fabZ (CVIC12175_0251).
(4) But-2-enoyl-[acyl-carrier protein] <=> Butyryl-[acp]. Butyryl-[acp] + NAD+ <=> But-2-enoyl-[acyl-carrier protein] + NADH + H+ (R04429, EC 1.3.1.9). Catalysed by enoyl-[acyl-carrier protein] reductase I: fabI (CVIC12175_1272). Alternatively: Butyryl-[acp] + NADP+ <=> But-2-enoyl-[acyl-carrier protein] + NADPH + H+ (R04430, EC 1.3.1.10). Catalysed by enoyl-[acyl-carrier protein] reductase I: fabI.
(5) Butyryl-[acp] + Malonyl-[acyl-carrier protein] <=> 3-Oxohexanoyl-[acp]. Butyryl-[acp] + Malonyl-[acyl-carrier protein] <=> 3-Oxohexanoyl-[acp] + CO2 + Acyl-carrier protein (R04952, EC 2.3.1.179). Catalysed by 3-oxoacyl-[acyl-carrier-protein] synthase II: fabF.
(6) 3-Oxohexanoyl-[acp] <=> (3R)-3-Hydroxyhexanoyl-[acyl-carrier protein]. (3R)-3-Hydroxyhexanoyl-[acyl-carrier protein] + NADP+ <=> 3-Oxohexanoyl-[acp] + NADPH + H+ (R04953, EC 1.1.1.100). Catalysed by 3-oxoacyl-[acyl-carrier protein] reductase: fabG.
(7) (3R)-3-Hydroxyhexanoyl-[acyl-carrier protein] <=> trans-Hex-2-enoyl-[acp]. (3R)-3-Hydroxyhexanoyl-[acyl-carrier protein] <=> trans-Hex-2-enoyl-[acp] + H2O (R04954, EC 4.2.1.59). Catalysed by 3-hydroxyacyl-[acyl-carrier-protein] dehydratase: fabZ.
(8) trans-Hex-2-enoyl-[acp] <=> Hexanoyl-[acp]. Hexanoyl-[acp] + NAD+ <=> trans-Hex-2-enoyl-[acp] + NADH + H+ (R04955, EC 1.3.1.9). Catalysed by enoyl-[acyl-carrier protein] reductase I: fabI. Alternatively: Hexanoyl-[acp] + NADP+ <=> trans-Hex-2-enoyl-[acp] + NADPH + H+ (R04956, EC 1.3.1.10). Catalysed by enoyl-[acyl-carrier protein] reductase I: fabI.
(9) Hexanoyl-[acp] + Malonyl-[acyl-carrier protein] <=> 3-Oxooctanoyl-[acp]. Hexanoyl-[acp] + Malonyl-[acyl-carrier protein] <=> 3-Oxooctanoyl-[acp] + CO2 + Acyl-carrier protein (R04957, EC 2.3.1.179). Catalysed by 3-oxoacyl-[acyl-carrier-protein] synthase II: fabF.
(10) 3-Oxooctanoyl-[acp] <=> (3R)-3-Hydroxyoctanoyl-[acyl-carrier protein]. (3R)-3-Hydroxyoctanoyl-[acyl-carrier protein] + NADP+ <=> 3-Oxooctanoyl-[acp] + NADPH + H+ (R04536, EC 1.1.1.100). Catalysed by 3-oxoacyl-[acyl-carrier protein] reductase: fabG.
(11) (3R)-3-Hydroxyoctanoyl-[acyl-carrier protein] <=> trans-Oct-2-enoyl-[acp]. (3R)-3-Hydroxyoctanoyl-[acyl-carrier protein] <=> trans-Oct-2-enoyl-[acp] + H2O (R04537, EC 4.2.1.59). Catalysed by 3-hydroxyacyl-[acyl-carrier-protein] dehydratase: fabZ.
(12) trans-Oct-2-enoyl-[acp] <=> Octanoyl-[acp]. Octanoyl-[acp] + NAD+ <=> trans-Oct-2-enoyl-[acp] + NADH + H+ (R04958, EC 1.3.1.9). Catalysed by enoyl-[acyl-carrier protein] reductase I: fabI. Alternatively: Octanoyl-[acp] + NADP+ <=> trans-Oct-2-enoyl-[acp] + NADPH + H+ (R04959, EC 1.3.1.10). Catalysed by enoyl-[acyl-carrier protein] reductase I: fabI.
(13) Octanoyl-[acp] + Malonyl-[acyl-carrier protein] <=> 3-Oxodecanoyl-[acp]. Octanoyl-[acp] + Malonyl-[acyl-carrier protein] <=> 3-Oxodecanoyl-[acp] + CO2 + Acyl-carrier protein (R04960, EC 2.3.1.179). Catalysed by 3-oxoacyl-[acyl-carrier-protein] synthase II: fabF.
(14) 3-Oxodecanoyl-[acp] <=> (3R)-3-Hydroxydecanoyl-[acyl-carrier protein]. (3R)-3-Hydroxydecanoyl-[acyl-carrier protein] + NADP+ <=> 3-Oxodecanoyl-[acp] + NADPH (R04534, EC 1.1.1.100). Catalysed by 3-oxoacyl-[acyl-carrier protein] reductase: fabG.
(15) (3R)-3-Hydroxydecanoyl-[acyl-carrier protein] <=> trans-Dec-2-enoyl-[acp]. (3R)-3-Hydroxydecanoyl-[acyl-carrier protein] <=> trans-Dec-2-enoyl-[acp] + H2O (R04535, EC 4.2.1.59). Catalysed by 3-hydroxyacyl-[acyl-carrier-protein] dehydratase: fabZ.
(16) trans-Dec-2-enoyl-[acp] <=> Decanoyl-[acp]. Decanoyl-[acp] + NAD+ <=> trans-Dec-2-enoyl-[acp] + NADH + H+ (R04961, EC 1.3.1.9). Catalysed by enoyl-[acyl-carrier protein] reductase I: fabI. Alternatively: Decanoyl-[acp] + NADP+ <=> trans-Dec-2-enoyl-[acp] + NADPH + H+ (R04962, EC 1.3.1.10). Catalysed by enoyl-[acyl-carrier protein] reductase I: fabI.
(17) Decanoyl-[acp] + Malonyl-[acyl-carrier protein] <=> 3-Oxododecanoyl-[acp]. Decanoyl-[acp] + Malonyl-[acyl-carrier protein] <=> 3-Oxododecanoyl-[acp] + CO2 + Acyl-carrier protein (R04963, EC 2.3.1.179). Catalysed by 3-oxoacyl-[acyl-carrier-protein] synthase II: fabF.
(18) 3-Oxododecanoyl-[acp] <=> (3R)-3-Hydroxydodecanoyl-[acyl-carrier protein]. (3R)-3-Hydroxydodecanoyl-[acyl-carrier protein] + NADP+ <=> 3-Oxododecanoyl-[acp] + NADPH + H+ (R04964, EC 1.1.1.100). Catalysed by 3-oxoacyl-[acyl-carrier protein] reductase: fabG.
(19) (3R)-3-Hydroxydodecanoyl-[acyl-carrier protein] <=> trans-Dodec-2-enoyl-[acp]. (3R)-3-Hydroxydodecanoyl-[acyl-carrier protein] <=> trans-Dodec-2-enoyl-[acp] + H2O (R04965, EC 4.2.1.59). Catalysed by 3-hydroxyacyl-[acyl-carrier-protein] dehydratase: fabZ.
(20) trans-Dodec-2-enoyl-[acp] <=> Dodecanoyl-[acyl-carrier protein]. Dodecanoyl-[acyl-carrier protein] + NAD+ <=> trans-Dodec-2-enoyl-[acp] + NADH + H+ (R04724, EC 1.3.1.9). Catalysed by enoyl-[acyl-carrier protein] reductase I: fabI. Alternatively: Dodecanoyl-[acyl-carrier protein] + NADP+ <=> trans-Dodec-2-enoyl-[acp] + NADPH + H+ (R04725, EC 1.3.1.10). Catalysed by enoyl-[acyl-carrier protein] reductase I: fabI.
(21) Dodecanoyl-[acyl-carrier protein] + Malonyl-[acyl-carrier protein] <=> 3-Oxotetradecanoyl-[acp]. Dodecanoyl-[acyl-carrier protein] + Malonyl-[acyl-carrier protein] <=> 3-Oxotetradecanoyl-[acp] + CO2 + Acyl-carrier protein (R04726, EC 2.3.1.179). Catalysed by 3-oxoacyl-[acyl-carrier-protein] synthase II: fabF.
(22) 3-Oxotetradecanoyl-[acp] <=> (3R)-3-Hydroxytetradecanoyl-[acyl-carrier protein]. (3R)-3-Hydroxytetradecanoyl-[acyl-carrier protein] + NADP+ <=> 3-Oxotetradecanoyl-[acp] + NADPH + H+ (R04566, EC 1.1.1.100). Catalysed by 3-oxoacyl-[acyl-carrier protein] reductase: fabG.
(23) (3R)-3-Hydroxytetradecanoyl-[acyl-carrier protein] <=> trans-Tetradec-2-enoyl-[acp]. (3R)-3-Hydroxytetradecanoyl-[acyl-carrier protein] <=> trans-Tetradec-2-enoyl-[acp] + H2O (R04568, EC 4.2.1.59). Catalysed by 3-hydroxyacyl-[acyl-carrier-protein] dehydratase: fabZ.
(24) trans-Tetradec-2-enoyl-[acp] <=> Tetradecanoyl-[acp]. Tetradecanoyl-[acp] + NAD+ <=> trans-Tetradec-2-enoyl-[acp] + NADH + H+ (R04966, EC 1.3.1.9). Catalysed by enoyl-[acyl-carrier protein] reductase I: fabI. Alternatively: Tetradecanoyl-[acp] + NADP+ <=> trans-Tetradec-2-enoyl-[acp] + NADPH + H+ (R04967, EC 1.3.1.10). Catalysed by enoyl-[acyl-carrier protein] reductase I: fabI.
(25) Tetradecanoyl-[acp] + Malonyl-[acyl-carrier protein] <=> 3-Oxohexadecanoyl-[acp]. Tetradecanoyl-[acp] + Malonyl-[acyl-carrier protein] <=> 3-Oxohexadecanoyl-[acp] + CO2 + Acyl-carrier protein (R04968, EC 2.3.1.179). Catalysed by 3-oxoacyl-[acyl-carrier-protein] synthase II: fabF.
(26) 3-Oxohexadecanoyl-[acp] <=> (3R)-3-Hydroxypalmitoyl-[acyl-carrier protein]. (3R)-3-Hydroxypalmitoyl-[acyl-carrier protein] + NADP+ <=> 3-Oxohexadecanoyl-[acp] + NADPH + H+ (R04543, EC 1.1.1.100). Catalysed by 3-oxoacyl-[acyl-carrier protein] reductase: fabG.
(27) (3R)-3-Hydroxypalmitoyl-[acyl-carrier protein] <=> trans-Hexadec-2-enoyl-[acp]. (3R)-3-Hydroxypalmitoyl-[acyl-carrier protein] <=> trans-Hexadec-2-enoyl-[acp] + H2O (R04544, EC 4.2.1.59). Catalysed by 3-hydroxyacyl-[acyl-carrier-protein] dehydratase: fabZ.
(28) trans-Hexadec-2-enoyl-[acp] <=> Hexadecanoyl-[acp]. Hexadecanoyl-[acp] + NAD+ <=> trans-Hexadec-2-enoyl-[acp] + NADH + H+ (R04969, EC 1.3.1.9). Catalysed by enoyl-[acyl-carrier protein] reductase I: fabI. Alternatively: Hexadecanoyl-[acp] + NADP+ <=> trans-Hexadec-2-enoyl-[acp] + NADPH + H+ (R04970, EC 1.3.1.10). Catalysed by enoyl-[acyl-carrier protein] reductase I: fabI.

Reaction sequence 2
(1) Pyruvate <=> (S)-2-Acetolactate. (S)-2-Acetolactate + CO2 <=> 2 Pyruvate (R00226, EC 2.2.1.6). Catalysed by acetolactate synthase I/II/III large subunit: ilvI (CVIC12175_0800); acetolactate synthase I/III small subunit: ilvH (CVIC12175_0801).
(2) (S)-2-Acetolactate <=> 3-Hydroxy-3-methyl-2-oxobutanoic acid (R05071, EC 1.1.1.86). Catalysed by ketol-acid reductoisomerase: ilvC (CVIC12175_0711).
(3) 3-Hydroxy-3-methyl-2-oxobutanoic acid => (R)-2,3-Dihydroxy-3-methylbutanoate. (R)-2,3-Dihydroxy-3-methylbutanoate + NADP+ <=> 3-Hydroxy-3-methyl-2-oxobutanoic acid + NADPH + H+ (R04440, EC 1.1.1.86). Catalysed by ketol-acid reductoisomerase: ilvC.
* Alternative to steps 2-3: (S)-2-Acetolactate => (R)-2,3-Dihydroxy-3-methylbutanoate. (R)-2,3-Dihydroxy-3-methylbutanoate + NADP+ <=> (S)-2-Acetolactate + NADPH + H+ (R04439, EC 1.1.1.86). Catalysed by ketol-acid reductoisomerase: ilvC.
(4) (R)-2,3-Dihydroxy-3-methylbutanoate <=> 3-Methyl-2-oxobutanoic acid. (R)-2,3-Dihydroxy-3-methylbutanoate <=> 3-Methyl-2-oxobutanoic acid + H2O (R04441, EC 4.2.1.9). Catalysed by dihydroxy-acid dehydratase: ilvD (CVIC12175_1512).
(5) 3-Methyl-2-oxobutanoic acid <=> L-Valine. L-Valine + 2-Oxoglutarate <=> 3-Methyl-2-oxobutanoic acid + L-Glutamate (R01214, EC 2.6.1.42). Catalysed by branched-chain amino acid aminotransferase: ilvE (CVIC12175_0247).
(6) New starting compound: 2-Oxobutanoate <=> (S)-2-Aceto-2-hydroxybutanoate. Pyruvate + 2-Oxobutanoate <=> (S)-2-Aceto-2-hydroxybutanoate + CO2 (R08648, EC 2.2.1.6). Catalysed by acetolactate synthase I/II/III large subunit: ilvI; acetolactate synthase I/III small subunit: ilvH.
(7) (S)-2-Aceto-2-hydroxybutanoate <=> (R)-3-Hydroxy-3-methyl-2-oxopentanoate (R05069, EC 1.1.1.86). Catalysed by ketol-acid reductoisomerase: ilvC.
(8) (R)-3-Hydroxy-3-methyl-2-oxopentanoate => (R)-2,3-Dihydroxy-3-methylpentanoate. (R)-2,3-Dihydroxy-3-methylpentanoate + NADP+ <=> (R)-3-Hydroxy-3-methyl-2-oxopentanoate + NADPH + H+ (R05068, EC 1.1.1.86). Catalysed by ketol-acid reductoisomerase: ilvC.
(9) (R)-2,3-Dihydroxy-3-methylpentanoate <=> (S)-3-Methyl-2-oxopentanoic acid. (R)-2,3-Dihydroxy-3-methylpentanoate <=> (S)-3-Methyl-2-oxopentanoic acid + H2O (R05070, EC 4.2.1.9). Catalysed by dihydroxy-acid dehydratase: ilvD.
(10) (S)-3-Methyl-2-oxopentanoic acid <=> L-Isoleucine. L-Isoleucine + 2-Oxoglutarate <=> (S)-3-Methyl-2-oxopentanoic acid + L-Glutamate (R02199, EC 2.6.1.42). Catalysed by branched-chain amino acid aminotransferase: ilvE.

Reaction sequence 3
(1) 5-Phospho-alpha-D-ribose 1-diphosphate <=> 1-(5-Phospho-D-ribosyl)-ATP. 1-(5-Phospho-D-ribosyl)-ATP + Diphosphate <=> ATP + 5-Phospho-alpha-D-ribose 1-diphosphate (R01071, EC 2.4.2.17). Catalysed by ATP phosphoribosyltransferase: hisG(S) (CVIC12175_0686).
(2) 1-(5-Phospho-D-ribosyl)-ATP <=> Phosphoribosyl-AMP. 1-(5-Phospho-D-ribosyl)-ATP + H2O <=> Phosphoribosyl-AMP + Diphosphate (R04035, EC 3.6.1.31). Catalysed by phosphoribosyl-AMP cyclohydrolase / phosphoribosyl-ATP pyrophosphohydrolase: hisIE (CVIC12175_0245).
(3) Phosphoribosyl-AMP <=> 5-(5-Phospho-D-ribosylaminoformimino)-1-(5-phosphoribosyl)-imidazole-4-carboxamide. Phosphoribosyl-AMP + H2O <=> 5-(5-Phospho-D-ribosylaminoformimino)-1-(5-phosphoribosyl)-imidazole-4-carboxamide (R04037, EC 3.5.4.19). Catalysed by phosphoribosyl-AMP cyclohydrolase / phosphoribosyl-ATP pyrophosphohydrolase: hisIE.
(4) 5-(5-Phospho-D-ribosylaminoformimino)-1-(5-phosphoribosyl)-imidazole-4-carboxamide <=> N-(5'-Phospho-D-1'-ribulosylformimino)-5-amino-1-(5''-phospho-D-ribosyl)-4-imidazolecarboxamide (R04640, EC 5.3.1.16). Catalysed by phosphoribosylformimino-5-aminoimidazole carboxamide ribotide isomerase: hisA (CVIC12175_0410).
(5) N-(5'-Phospho-D-1'-ribulosylformimino)-5-amino-1-(5''-phospho-D-ribosyl)-4-imidazolecarboxamide <=> D-erythro-1-(Imidazol-4-yl)glycerol 3-phosphate. N-(5'-Phospho-D-1'-ribulosylformimino)-5-amino-1-(5''-phospho-D-ribosyl)-4-imidazolecarboxamide + L-Glutamine <=> D-erythro-1-(Imidazol-4-yl)glycerol 3-phosphate + 1-(5'-Phosphoribosyl)-5-amino-4-imidazolecarboxamide + L-Glutamate (R04558, EC 4.3.2.10). Catalysed by imidazole glycerol-phosphate synthase subunit HisF: hisF (CVIC12175_1646); imidazole glycerol-phosphate synthase subunit HisH: hisH (CVIC12175_0409).
(6) D-erythro-1-(Imidazol-4-yl)glycerol 3-phosphate <=> 3-(Imidazol-4-yl)-2-oxopropyl phosphate. D-erythro-1-(Imidazol-4-yl)glycerol 3-phosphate <=> 3-(Imidazol-4-yl)-2-oxopropyl phosphate + H2O (R03457, EC 4.2.1.19). Catalysed by imidazoleglycerol-phosphate dehydratase: hisB (CVIC12175_1012).
(7) 3-(Imidazol-4-yl)-2-oxopropyl phosphate <=> L-Histidinol phosphate. L-Histidinol phosphate + 2-Oxoglutarate <=> 3-(Imidazol-4-yl)-2-oxopropyl phosphate + L-Glutamate (R03243, EC 2.6.1.9). Catalysed by histidinol-phosphate aminotransferase: hisC (CVIC12175_1306).
(8) L-Histidinol phosphate <=> L-Histidinol. L-Histidinol phosphate + H2O <=> L-Histidinol + Orthophosphate (R03013, EC 3.1.3.15). Catalysed by histidinol-phosphatase (PHP family): hisJ (CVIC12175_0822).
(9) L-Histidinol <=> L-Histidinal. L-Histidinol + NAD+ <=> L-Histidinal + NADH + H+ (R03012, EC 1.1.1.23). Catalysed by histidinol dehydrogenase: hisD (CVIC12175_0623).
(10) L-Histidinal <=> L-Histidine. L-Histidinal + H2O + NAD+ <=> L-Histidine + NADH + H+ (R01163, EC 1.1.1.23). Catalysed by histidinol dehydrogenase: hisD.

Reaction sequence 4
(1) L-Aspartate <=> 4-Phospho-L-aspartate. ATP + L-Aspartate <=> ADP + 4-Phospho-L-aspartate (R00480, EC 2.7.2.4). Catalysed by aspartate kinase: lysC (CVIC12175_0869).
(2) 4-Phospho-L-aspartate <=> L-Aspartate 4-semialdehyde. L-Aspartate 4-semialdehyde + Orthophosphate + NADP+ <=> 4-Phospho-L-aspartate + NADPH + H+ (R02291, EC 1.2.1.11). Catalysed by aspartate-semialdehyde dehydrogenase: asd (CVIC12175_0298).
(3) L-Aspartate 4-semialdehyde <=> (2S,4S)-4-Hydroxy-2,3,4,5-tetrahydrodipicolinate. L-Aspartate 4-semialdehyde + Pyruvate <=> (2S,4S)-4-Hydroxy-2,3,4,5-tetrahydrodipicolinate + H2O (R10147, EC 4.3.3.7). Catalysed by 4-hydroxy-tetrahydrodipicolinate synthase: dapA (CVIC12175_0888).
(4) (2S,4S)-4-Hydroxy-2,3,4,5-tetrahydrodipicolinate <=> 2,3,4,5-Tetrahydrodipicolinate. 2,3,4,5-Tetrahydrodipicolinate + NAD+ + H2O <=> (2S,4S)-4-Hydroxy-2,3,4,5-tetrahydrodipicolinate + NADH + H+ (R04198, EC 1.17.1.8). Catalysed by 4-hydroxy-tetrahydrodipicolinate reductase: dapB (CVIC12175_1244). Alternatively: 2,3,4,5-Tetrahydrodipicolinate + NADP+ + H2O <=> (2S,4S)-4-Hydroxy-2,3,4,5-tetrahydrodipicolinate + NADPH + H+ (R04199, EC 1.17.1.8). Catalysed by 4-hydroxy-tetrahydrodipicolinate reductase: dapB.
(5) 2,3,4,5-Tetrahydrodipicolinate <=> N-Succinyl-2-L-amino-6-oxoheptanedioate. Succinyl-CoA + 2,3,4,5-Tetrahydrodipicolinate + H2O <=> CoA + N-Succinyl-2-L-amino-6-oxoheptanedioate (R04365, EC 2.3.1.117). Catalysed by 2,3,4,5-tetrahydropyridine-2,6-dicarboxylate N-succinyltransferase: dapD (CVIC12175_1239).
(6) N-Succinyl-2-L-amino-6-oxoheptanedioate <=> N-Succinyl-LL-2,6-diaminoheptanedioate. N-Succinyl-LL-2,6-diaminoheptanedioate + 2-Oxoglutarate <=> N-Succinyl-2-L-amino-6-oxoheptanedioate + L-Glutamate (R04475, EC 2.6.1.17). Catalysed by acetylornithine/N-succinyldiaminopimelate aminotransferase: argD (CVIC12175_0835).
(7) N-Succinyl-LL-2,6-diaminoheptanedioate <=> LL-2,6-Diaminoheptanedioate. N-Succinyl-LL-2,6-diaminoheptanedioate + H2O <=> Succinate + LL-2,6-Diaminoheptanedioate (R02734, EC 3.5.1.18). Catalysed by succinyl-diaminopimelate desuccinylase: dapE (CVIC12175_0635).
(8) LL-2,6-Diaminoheptanedioate <=> meso-2,6-Diaminoheptanedioate (R02735, EC 5.1.1.7). Catalysed by diaminopimelate epimerase: dapF (CVIC12175_1583).
(9) meso-2,6-Diaminoheptanedioate <=> L-Lysine. meso-2,6-Diaminoheptanedioate <=> L-Lysine + CO2 (R00451, EC 4.1.1.20). Catalysed by diaminopimelate decarboxylase: lysA (CVIC12175_1309).

Reaction sequence 5
(1) L-Glutamate <=> L-Glutamyl-tRNA(Glu). tRNA(Glu) + L-Glutamate + ATP <=> L-Glutamyl-tRNA(Glu) + Diphosphate + AMP (R05578, EC 6.1.1.17, 6.1.1.24). Catalysed by glutamyl-tRNA synthetase: gltX2 (CVIC12175_1405); nondiscriminating glutamyl-tRNA synthetase: gltX1 (CVIC12175_0611).
(2) L-Glutamyl-tRNA(Glu) <=> (S)-4-Amino-5-oxopentanoate. L-Glutamyl-tRNA(Glu) + NADPH + H+ <=> (S)-4-Amino-5-oxopentanoate + tRNA(Glu) + NADP+ (R04109, EC 1.2.1.70). Catalysed by glutamyl-tRNA reductase: hemA (CVIC12175_0976).
(3) (S)-4-Amino-5-oxopentanoate <=> 5-Aminolevulinate. 5-Aminolevulinate <=> (S)-4-Amino-5-oxopentanoate (R02272, EC 5.4.3.8). Catalysed by glutamate-1-semialdehyde 2,1-aminomutase: hemL (CVIC12175_0936).
(4) 5-Aminolevulinate <=> Porphobilinogen. 2 5-Aminolevulinate <=> Porphobilinogen + 2 H2O (R00036, EC 4.2.1.24). Catalysed by porphobilinogen synthase: hemB (CVIC12175_0027).
(5) Porphobilinogen <=> Hydroxymethylbilane. 4 Porphobilinogen + H2O <=> Hydroxymethylbilane + 4 Ammonia (R00084, EC 2.5.1.61). Catalysed by hydroxymethylbilane synthase: hemC (CVIC12175_0973).
(6) Hydroxymethylbilane <=> Uroporphyrinogen III. Hydroxymethylbilane <=> Uroporphyrinogen III + H2O (R03165, EC 4.2.1.75). Catalysed by uroporphyrinogen-III synthase: hemD (CVIC12175_0528).
(7) Uroporphyrinogen III <=> Coproporphyrinogen III. Uroporphyrinogen III <=> Coproporphyrinogen III + 4 CO2 (R03197, EC 4.1.1.37). Catalysed by uroporphyrinogen decarboxylase: hemE (CVIC12175_0300).
(8) Coproporphyrinogen III <=> Protoporphyrinogen IX. Coproporphyrinogen III + 2 S-Adenosyl-L-methionine <=> Protoporphyrinogen IX + 2 CO2 + 2 L-Methionine + 2 5'-Deoxyadenosine (R06895, EC 1.3.98.3). Catalysed by oxygen-independent coproporphyrinogen III oxidase: hemN1 (CVIC12175_0024).
(9) Protoporphyrinogen IX <=> Protoporphyrin. Protoporphyrinogen IX + 3 Acceptor <=> Protoporphyrin + 3 Reduced acceptor (R12605, EC 1.3.99.-). Catalysed by protoporphyrinogen IX oxidase: CVIC12175_1435.
(10) Protoporphyrin <=> Heme. Protoporphyrin + Fe2+ <=> Heme + 2 H+ (R00310, EC 4.98.1.1). Catalysed by protoporphyrin/coproporphyrin ferrochelatase: hemH (CVIC12175_1069).

Reaction sequence 6
(1) Malonyl-[acyl-carrier protein] <=> Malonyl-[acp] methyl ester. S-Adenosyl-L-methionine + Malonyl-[acyl-carrier protein] <=> S-Adenosyl-L-homocysteine + Malonyl-[acp] methyl ester (R09543, EC 2.1.1.197). Catalysed by malonyl-CoA O-methyltransferase: bioC (CVIC12175_0129).
(2) Malonyl-[acp] methyl ester <=> 3-Ketoglutaryl-[acp] methyl ester. Malonyl-[acp] methyl ester + Malonyl-[acyl-carrier protein] <=> 3-Ketoglutaryl-[acp] methyl ester + CO2 + Acyl-carrier protein (R10115, EC 2.3.1.179). Catalysed by 3-oxoacyl-[acyl-carrier-protein] synthase II: fabF.
(3) 3-Ketoglutaryl-[acp] methyl ester <=> 3-Hydroxyglutaryl-[acp] methyl ester. 3-Ketoglutaryl-[acp] methyl ester + NADPH + H+ <=> 3-Hydroxyglutaryl-[acp] methyl ester + NADP+ (R10116, EC 1.1.1.100). Catalysed by 3-oxoacyl-[acyl-carrier protein] reductase: fabG.
(4) 3-Hydroxyglutaryl-[acp] methyl ester <=> Enoylglutaryl-[acp] methyl ester. 3-Hydroxyglutaryl-[acp] methyl ester <=> Enoylglutaryl-[acp] methyl ester + H2O (R10117, EC 4.2.1.59). Catalysed by 3-hydroxyacyl-[acyl-carrier-protein] dehydratase: fabZ.
(5) Enoylglutaryl-[acp] methyl ester <=> Glutaryl-[acp] methyl ester. Enoylglutaryl-[acp] methyl ester + NADPH + H+ <=> Glutaryl-[acp] methyl ester + NADP+ (R10118, EC 1.3.1.10). Catalysed by enoyl-[acyl-carrier protein] reductase I: fabI.
(6) Glutaryl-[acp] methyl ester <=> 3-Ketopimeloyl-[acp] methyl ester. Glutaryl-[acp] methyl ester + Malonyl-[acyl-carrier protein] <=> 3-Ketopimeloyl-[acp] methyl ester + CO2 + Acyl-carrier protein (R10119, EC 2.3.1.179). Catalysed by 3-oxoacyl-[acyl-carrier-protein] synthase II: fabF.
(7) 3-Ketopimeloyl-[acp] methyl ester <=> 3-Hydroxypimeloyl-[acp] methyl ester. 3-Ketopimeloyl-[acp] methyl ester + NADPH + H+ <=> 3-Hydroxypimeloyl-[acp] methyl ester + NADP+ (R10120, EC 1.1.1.100). Catalysed by 3-oxoacyl-[acyl-carrier protein] reductase: fabG.
(8) 3-Hydroxypimeloyl-[acp] methyl ester <=> Enoylpimeloyl-[acp] methyl ester. 3-Hydroxypimeloyl-[acp] methyl ester <=> Enoylpimeloyl-[acp] methyl ester + H2O (R10121, EC 4.2.1.59). Catalysed by 3-hydroxyacyl-[acyl-carrier-protein] dehydratase: fabZ.
(9) Enoylpimeloyl-[acp] methyl ester <=> Pimeloyl-[acyl-carrier protein] methyl ester. Enoylpimeloyl-[acp] methyl ester + NADPH + H+ <=> Pimeloyl-[acyl-carrier protein] methyl ester + NADP+ (R10122, EC 1.3.1.10). Catalysed by enoyl-[acyl-carrier protein] reductase I: fabI.
(10) Pimeloyl-[acyl-carrier protein] methyl ester <=> Pimeloyl-[acyl-carrier protein]. Pimeloyl-[acyl-carrier protein] methyl ester + H2O <=> Pimeloyl-[acyl-carrier protein] + Methanol (R09725, EC 3.1.1.85). Catalysed by pimeloyl-[acyl-carrier protein] methyl ester esterase: CVIC12175_0128.

Reaction sequence 7
(1) ADP <=> dADP. dADP + Thioredoxin disulfide + H2O <=> Thioredoxin + ADP (R02017, EC 1.17.4.1). Catalysed by ribonucleoside-diphosphate reductase alpha chain: nrdA (CVIC12175_1652); ribonucleoside-diphosphate reductase beta chain: nrdB (CVIC12175_1621).
(2) dADP <=> dATP. ATP + dADP <=> ADP + dATP (R01137, EC 2.7.4.6). Catalysed by nucleoside-diphosphate kinase: ndk (CVIC12175_1376).
(3) New starting compound: GDP <=> dGDP. dGDP + Thioredoxin disulfide + H2O <=> GDP + Thioredoxin (R02019, EC 1.17.4.1). Catalysed by ribonucleoside-diphosphate reductase alpha chain: nrdA; ribonucleoside-diphosphate reductase beta chain: nrdB.
(4) dGDP <=> dGTP. ATP + dGDP <=> ADP + dGTP (R01857, EC 2.7.4.6). Catalysed by nucleoside-diphosphate kinase: ndk.
(5) New starting compound: CDP <=> dCDP. dCDP + Thioredoxin disulfide + H2O <=> Thioredoxin + CDP (R02024, EC 1.17.4.1). Catalysed by ribonucleoside-diphosphate reductase alpha chain: nrdA; ribonucleoside-diphosphate reductase beta chain: nrdB.
(6) dCDP <=> dCTP. ATP + dCDP <=> ADP + dCTP (R02326, EC 2.7.4.6). Catalysed by nucleoside-diphosphate kinase: ndk.
(7) New starting compound: UDP <=> dUDP. dUDP + Thioredoxin disulfide + H2O <=> Thioredoxin + UDP (R02018, EC 1.17.4.1). Catalysed by ribonucleoside-diphosphate reductase alpha chain: nrdA; ribonucleoside-diphosphate reductase beta chain: nrdB.
(8) dUDP <=> dUTP. ATP + dUDP <=> ADP + dUTP (R02331, EC 2.7.4.6). Catalysed by nucleoside-diphosphate kinase: ndk.

Reaction sequence 8
(1) Oxaloacetate <=> Phosphoenolpyruvate. ATP + Oxaloacetate <=> ADP + Phosphoenolpyruvate + CO2 (R00341, EC 4.1.1.49). Catalysed by phosphoenolpyruvate carboxykinase (ATP): pckA (CVIC12175_1079).
(2) Phosphoenolpyruvate <=> 2-Phospho-D-glycerate. 2-Phospho-D-glycerate <=> Phosphoenolpyruvate + H2O (R00658, EC 4.2.1.11). Catalysed by enolase 1/2/3: eno (CVIC12175_0012).
(3) 2-Phospho-D-glycerate <=> 3-Phospho-D-glycerate (R01518, EC 5.4.2.12). Catalysed by 2,3-bisphosphoglycerate-independent phosphoglycerate mutase: pgm (CVIC12175_0395).
(4) 3-Phospho-D-glycerate <=> 3-Phospho-D-glyceroyl phosphate. ATP + 3-Phospho-D-glycerate <=> ADP + 3-Phospho-D-glyceroyl phosphate (R01512, EC 2.7.2.3). Catalysed by phosphoglycerate kinase: pgk (CVIC12175_1270).
(5) 3-Phospho-D-glyceroyl phosphate <=> D-Glyceraldehyde 3-phosphate. D-Glyceraldehyde 3-phosphate + Orthophosphate + NAD+ <=> 3-Phospho-D-glyceroyl phosphate + NADH + H+ (R01061, EC 1.2.1.12). Catalysed by glyceraldehyde 3-phosphate dehydrogenase (phosphorylating): gapA (CVIC12175_1269).
(6) D-Glyceraldehyde 3-phosphate <=> Glycerone phosphate (R01015, EC 5.3.1.1). Catalysed by triosephosphate isomerase (TIM): tpiA (CVIC12175_1271).
(7) Glycerone phosphate + D-Glyceraldehyde 3-phosphate <=> D-Fructose 1,6-bisphosphate. D-Fructose 1,6-bisphosphate <=> Glycerone phosphate + D-Glyceraldehyde 3-phosphate (R01068, EC 4.1.2.13). Catalysed by fructose-bisphosphate aldolase, class II: fbaA (CVIC12175_0963).
(8) D-Fructose 1,6-bisphosphate <=> D-Fructose 6-phosphate. D-Fructose 1,6-bisphosphate + H2O <=> D-Fructose 6-phosphate + Orthophosphate (R00762, EC 3.1.3.11). Catalysed by fructose-1,6-bisphosphatase I: fbp (CVIC12175_0637).

Reaction sequence 9
(1) GTP <=> Formamidopyrimidine nucleoside triphosphate. GTP + H2O <=> Formamidopyrimidine nucleoside triphosphate (R00428, EC 3.5.4.16). Catalysed by GTP cyclohydrolase IA: folE (CVIC12175_1547); GTP cyclohydrolase I: CVIC12175_0815.
(2) Formamidopyrimidine nucleoside triphosphate <=> 2,5-Diaminopyrimidine nucleoside triphosphate. Formamidopyrimidine nucleoside triphosphate + H2O <=> 2,5-Diaminopyrimidine nucleoside triphosphate + Formate (R05046, EC 3.5.4.16). Catalysed by GTP cyclohydrolase IA: folE; GTP cyclohydrolase I: CVIC12175_0815.
(3) 2,5-Diaminopyrimidine nucleoside triphosphate <=> 2,5-Diamino-6-(5'-triphosphoryl-3',4'-trihydroxy-2'-oxopentyl)-amino-4-oxopyrimidine (R05048, EC 3.5.4.16). Catalysed by GTP cyclohydrolase IA: folE; GTP cyclohydrolase I: CVIC12175_0815.
(4) 2,5-Diamino-6-(5'-triphosphoryl-3',4'-trihydroxy-2'-oxopentyl)-amino-4-oxopyrimidine <=> 7,8-Dihydroneopterin 3'-triphosphate. 7,8-Dihydroneopterin 3'-triphosphate + H2O <=> 2,5-Diamino-6-(5'-triphosphoryl-3',4'-trihydroxy-2'-oxopentyl)-amino-4-oxopyrimidine (R04639, EC 3.5.4.16). Catalysed by GTP cyclohydrolase IA: folE; GTP cyclohydrolase I: CVIC12175_0815.
(5) 7,8-Dihydroneopterin 3'-triphosphate <=> 6-Carboxy-5,6,7,8-tetrahydropterin. 7,8-Dihydroneopterin 3'-triphosphate + H2O <=> 6-Carboxy-5,6,7,8-tetrahydropterin + Acetaldehyde + Triphosphate (R09959, EC 4.1.2.50). Catalysed by 6-pyruvoyltetrahydropterin/6-carboxytetrahydropterin synthase: queD (CVIC12175_1385).
(6) 6-Carboxy-5,6,7,8-tetrahydropterin <=> 7-Carboxy-7-carbaguanine. 6-Carboxy-5,6,7,8-tetrahydropterin <=> 7-Carboxy-7-carbaguanine + Ammonia (R10002, EC 4.3.99.3). Catalysed by 7-carboxy-7-deazaguanine synthase: queE (CVIC12175_1386).
(7) 7-Carboxy-7-carbaguanine <=> 7-Cyano-7-carbaguanine. 2 ATP + Ammonia + 7-Carboxy-7-carbaguanine <=> 2 AMP + 2 Diphosphate + 7-Cyano-7-carbaguanine (R09978, EC 6.3.4.20). Catalysed by 7-cyano-7-deazaguanine synthase: queC (CVIC12175_0610).
(8) 7-Cyano-7-carbaguanine <=> 7-Aminomethyl-7-carbaguanine. 7-Aminomethyl-7-carbaguanine + 2 NADP+ <=> 7-Cyano-7-carbaguanine + 2 NADPH + 2 H+ (R07605, EC 1.7.1.13). Catalysed by 7-cyano-7-deazaguanine reductase: queF (CVIC12175_0004).

Reaction sequence 10
(1) Phosphoenolpyruvate + D-Erythrose 4-phosphate <=> 2-Dehydro-3-deoxy-D-arabino-heptonate 7-phosphate. Phosphoenolpyruvate + D-Erythrose 4-phosphate + H2O <=> 2-Dehydro-3-deoxy-D-arabino-heptonate 7-phosphate + Orthophosphate (R01826, EC 2.5.1.54). Catalysed by 3-deoxy-7-phosphoheptulonate synthase: aroG (CVIC12175_0682).
(2) 2-Dehydro-3-deoxy-D-arabino-heptonate 7-phosphate <=> 3-Dehydroquinate. 2-Dehydro-3-deoxy-D-arabino-heptonate 7-phosphate <=> 3-Dehydroquinate + Orthophosphate (R03083, EC 4.2.3.4). Catalysed by 3-dehydroquinate synthase: aroB (CVIC12175_0773).
(3) 3-Dehydroquinate <=> 3-Dehydroshikimate. 3-Dehydroquinate <=> 3-Dehydroshikimate + H2O (R03084, EC 4.2.1.10). Catalysed by 3-dehydroquinate dehydratase II: aroD (CVIC12175_0307).
(4) 3-Dehydroshikimate <=> Shikimate. Shikimate + NADP+ <=> 3-Dehydroshikimate + NADPH + H+ (R02413, EC 1.1.1.25). Catalysed by shikimate dehydrogenase: aroE (CVIC12175_0699).
(5) Shikimate <=> Shikimate 3-phosphate. ATP + Shikimate <=> ADP + Shikimate 3-phosphate (R02412, EC 2.7.1.71). Catalysed by shikimate kinase: aroK (CVIC12175_0430).
(6) Shikimate 3-phosphate <=> 5-O-(1-Carboxyvinyl)-3-phosphoshikimate. Phosphoenolpyruvate + Shikimate 3-phosphate <=> Orthophosphate + 5-O-(1-Carboxyvinyl)-3-phosphoshikimate (R03460, EC 2.5.1.19). Catalysed by 3-phosphoshikimate 1-carboxyvinyltransferase: aroA (CVIC12175_0562).
(7) 5-O-(1-Carboxyvinyl)-3-phosphoshikimate <=> Chorismate. 5-O-(1-Carboxyvinyl)-3-phosphoshikimate <=> Chorismate + Orthophosphate (R01714, EC 4.2.3.5). Catalysed by chorismate synthase: aroC (CVIC12175_0116).

Name of this pathway: Metabolic pathways - Campylobacter vicugnae
KEGG pathway camz01100
Class: Pathway map
